Organism: Escherichia coli
Category: Metabolite Pathway / Metabolic

Summary:
Phospholipids are membrane components in E. coli. The major phospholipids of E. coli are phosphatidylethanolamine, phosphatidylglycerol, and cardiolipin. All phospholipids contain sn-glycerol-3-phosphate esterified with fatty acids at the sn-1 and sn-2 positions. The reaction starts from a glycerone phosphate (dihydroxyacetone phosphate) produced in glycolysis. The glycerone phosphate is transformed into an sn-glycerol 3-phosphate (glycerol 3 phosphate) by NADPH-driven glycerol-3-phosphate dehydrogenase. sn-Glycerol 3-phosphate is transformed to a 1-acyl-sn-glycerol 3-phosphate (lysophosphatidic acid). This can be achieved by an sn-glycerol-3-phosphate acyltransferase that interacts either with a long-chain acyl-CoA or with an acyl-[acp]. The 1-acyl-sn-glycerol 3-phosphate is transformed into a 1,2-diacyl-sn-glycerol 3-phosphate (phosphatidic acid) through a 1-acylglycerol-3-phosphate O-acyltransferase. This compound is then converted into a CPD-diacylglycerol through a CTP phosphatidate cytididyltransferase. CPD-diacylglycerol can be transformed either into an L-1-phosphatidylserine or an L-1-phosphatidylglycerol-phosphate through a phosphatidylserine synthase or a phosphatidylglycerophosphate synthase, respectively. The L-1-phosphatidylserine transforms into L-1-phosphatidylethanolamine through a phosphatidylserine decarboxylase. On the other hand, L-1-phosphatidylglycerol-phosphate gets transformed into an L-1-phosphatidyl-glycerol through a phosphatidylglycerophosphatase. These 2 products combine to produce a cardiolipin and an ethanolamine. The L-1 phosphatidyl-glycerol can also interact with cardiolipin synthase resulting in a glycerol and a cardiolipin.

Proteins:
1-acyl-sn-glycerol-3-phosphate acyltransferase (plsC, P26647); Glycerol-3-phosphate dehydrogenase [NAD(P)+] (gpsA, P0A6S7); Phosphatidylglycerophosphatase A (pgpA, P18200); CDP-diacylglycerol--serine O-phosphatidyltransferase (pssA, P23830); Acyl carrier protein (acpP, P0A6A8); Glycerol-3-phosphate acyltransferase (plsB, P0A7A7); CDP-diacylglycerol--glycerol-3-phosphate 3-phosphatidyltransferase (pgsA, P0ABF8); cardiolipin synthase c (clsC, P75919); Phosphatidate cytidylyltransferase (cdsA, P0ABG1); Phosphatidylserine decarboxylase proenzyme (psd, P0A8K1); Phosphatidylglycerophosphatase B (pgpB, P0A924)

Metabolites:
CDP-DG(19:1(9Z)/18:1(9Z)); CL(16:1(9Z)/18:1(9Z)/14:0/18:1(9Z)); Carbon dioxide; Coenzyme A; Cytidine monophosphate; Cytidine triphosphate; DG(19:1(9Z)/18:1(9Z)/0:0); Dihydroxyacetone phosphate; Ethanolamine; Glycerol 3-phosphate; Hydrogen Ion; L-Serine; LPA(18:1(9Z)/0:0); NADP; NADPH; Octadecenoyl-CoA (N-C18:1CoA); PE(14:0/16:1(9Z)); PG(18:1(9Z)/18:1(9Z)); PGP(18:1(9Z)/18:1(9Z)); PS(14:0/17:0); PS(19:iso/18:1(9Z)); Phosphate; Pyrophosphate; Stearoyl-CoA; Water

Steps:
1. Dihydroxyacetone phosphate + Hydrogen Ion + NADPH => NADP + Glycerol 3-phosphate; catalyst: glycerol-3-phosphate dehydrogenase (aerobic) (gpsA); EC 1.1.1.94
2. Acyl carrier protein (acpP) + Glycerol 3-phosphate => Acyl carrier protein (acpP) + LPA(18:1(9Z)/0:0); catalyst: Glycerol-3-phosphate acyltransferase (plsB)
3. LPA(18:1(9Z)/0:0) + Stearoyl-CoA => Coenzyme A + DG(19:1(9Z)/18:1(9Z)/0:0); catalyst: 1-acyl-sn-glycerol-3-phosphate acyltransferase (plsC)
4. Cytidine triphosphate + Hydrogen Ion + DG(19:1(9Z)/18:1(9Z)/0:0) => CDP-DG(19:1(9Z)/18:1(9Z)) + Pyrophosphate; catalyst: Phosphatidate cytidylyltransferase (cdsA)
5. CDP-DG(19:1(9Z)/18:1(9Z)) + Glycerol 3-phosphate => Cytidine monophosphate + Hydrogen Ion + PGP(18:1(9Z)/18:1(9Z)); catalyst: CDP-diacylglycerol--glycerol-3-phosphate 3-phosphatidyltransferase (pgsA)
6. Water + PGP(18:1(9Z)/18:1(9Z)) => PG(18:1(9Z)/18:1(9Z)) + Phosphate; catalyst: phosphatidylglycerophosphatase (pgpB, pgpA)
7. CDP-DG(19:1(9Z)/18:1(9Z)) + L-Serine => Cytidine monophosphate + Hydrogen Ion + PS(19:iso/18:1(9Z)); catalyst: CDP-diacylglycerol--serine O-phosphatidyltransferase (pssA)
8. Acyl carrier protein (acpP) + LPA(18:1(9Z)/0:0) => Acyl carrier protein (acpP) + DG(19:1(9Z)/18:1(9Z)/0:0); catalyst: 1-acyl-sn-glycerol-3-phosphate acyltransferase (plsC)
9. Octadecenoyl-CoA (N-C18:1CoA) + Glycerol 3-phosphate => Coenzyme A + LPA(18:1(9Z)/0:0); catalyst: Glycerol-3-phosphate acyltransferase (plsB)
10. PS(14:0/17:0) + Hydrogen Ion => PE(14:0/16:1(9Z)) + Carbon dioxide; catalyst: Phosphatidylserine decarboxylase proenzyme (psd)
11. PE(14:0/16:1(9Z)) + PG(18:1(9Z)/18:1(9Z)) => Ethanolamine + CL(16:1(9Z)/18:1(9Z)/14:0/18:1(9Z)); catalyst: cardiolipin synthase c (clsC)

Linked pathways:
glycolysis and pyruvate dehydrogenase (SMP00807)

References:
PMID 26443744, PMID 8041620, PMID 9278503, PMID 16738553, PMID 10074094, PMID 6251087, PMID 6997313, PMID 1557036, PMID 2995358, PMID 2002065, PMID 9205837, PMID 3042771, PMID 7610040, PMID 3003065, PMID 8195097, PMID 9097040, PMID 2846511, PMID 8940025

Pathway: Phospholipid Biosynthesis CL(16:1(9Z)/18:1(9Z)/14:0/18:1(9Z)) (SMP0001588, PW001573)